beta-Alanine metabolism in Escherichia coli O127:H6 (strain E2348/69 / EPEC)
Subsystem of Path2Models BMID000000140531, a genome-scale metabolic model of Escherichia coli O127:H6 (strain E2348/69 / EPEC). It holds 9 reactions and 16 genes.
The model assigns no subsystems; reactions are grouped by the KEGG pathway of their KEGG reaction, so a group may be only a fragment of its pathway. Arrows are two-way because the pipeline did not curate directions.

- H(+) + 5'-S-methyl-5'-thioadenosine + spermine(4+) ⇌ spermidine(3+) + S-adenosylmethioninaminium in the intracellular. S-adenosylmethioninamine:spermidine 3-aminopropyltransferase (EC 2.5.1.16, 2.5.1.22), encoded by E2348C_0124.
- H2O + acryloyl-CoA(4-) ⇌ 3-hydroxypropanoyl-CoA(4-) in the intracellular. 3-Hydroxypropionyl-CoA hydro-lyase (EC 4.2.1.116, 4.2.1.17), encoded by E2348C_2480 or E2348C_4158 or MetaCyc_GJAO_306_MONOMER.
- 3-oxopropanoate + L-glutamate ⇌ beta-alanine zwitterion + 2-oxoglutarate in the intracellular. beta-alanine:2-oxoglutarate aminotransferase (EC 2.6.1.19, 2.6.1.55), encoded by E2348C_2925 or MetaCyc_GJAO_3025_MONOMER.
- H(+) + diphosphate(3-) + AMP + (R)-pantothenate ⇌ beta-alanine zwitterion + ATP + (R)-pantoate in the intracellular. (R)-Pantoate:beta-alanine ligase (AMP-forming) (EC 6.3.2.1), encoded by E2348C_0136 or MetaCyc_GJAO_138_MONOMER.
- H(+) + L-aspartate(1-) ⇌ CO(2) + beta-alanine zwitterion in the intracellular. L-aspartate 1-carboxy-lyase (beta-alanine-forming) (EC 4.1.1.11, 4.1.1.15), encoded by E2348C_1620 or E2348C_3759 or E2348C_0134 or MetaCyc_GJAO_136_MONOMER.
- 3-oxopropanoate + L-alanine zwitterion ⇌ beta-alanine zwitterion + pyruvate in the intracellular. L-Alanine:3-oxopropanoate aminotransferase (EC 2.6.1.18), encoded by E2348C_2925.
- H2O + 5,6-dihydrouracil ⇌ H(+) + N-carbamoyl-beta-alaninate in the intracellular. 5,6-Dihydrouracil amidohydrolase (EC 3.5.2.2), encoded by E2348C_3125.
- H2O + 4-ammoniobutanal + NAD(+) ⇌ 2 H(+) + NADH(2-) + 4-aminobutanoate in the intracellular. 4-aminobutanal:NAD+ 1-oxidoreductase (EC 1.2.1.-, 1.2.1.19, 1.2.1.3), encoded by E2348C_1584 or MetaCyc_GJAO_1637_MONOMER.
- H(+) + NADH(2-) + uracil ⇌ 5,6-dihydrouracil + NAD(+) in the intracellular. 5,6-Dihydrouracil:NAD+ oxidoreductase (EC 1.3.1.1), encoded by MetaCyc_GJAO_2370_MONOMER.

Genes: E2348C_3125, E2348C_1584, MetaCyc_GJAO_1637_MONOMER, E2348C_0124, E2348C_2480, E2348C_4158, MetaCyc_GJAO_306_MONOMER, E2348C_2925, MetaCyc_GJAO_3025_MONOMER, E2348C_0136, MetaCyc_GJAO_138_MONOMER, E2348C_1620, E2348C_3759, E2348C_0134, MetaCyc_GJAO_136_MONOMER, MetaCyc_GJAO_2370_MONOMER